cis-genanyl-CoA degradation in an organism or community that the file does not name
Subsystem of 378_genome (pavan-kumar-s/community_modelling), a genome-scale metabolic model of an organism or community that the file does not name. It holds 4 reactions and 5 genes.

1. Acetate:CoA ligase (AMP-forming), EC 6.2.1.1
   ATP + CoA + Acetate → H+ + AMP + PPi + Acetyl-CoA  (cytosol)
   Genes: NODE_1_2309954_2311588
   KEGG R00235; MetaNetX MNXR95413

2. ATP:acetate adenylyltransferase, EC 6.2.1.1
   ATP + Acetate → PPi + Acetyl adenylate  (cytosol)
   Genes: NODE_1_2309954_2311588
   KEGG R00316; MetaNetX MNXR105307

3. acetyl adenylate:CoA acetyltransferase, EC 6.2.1.1
   CoA + Acetyl adenylate → H+ + AMP + Acetyl-CoA  (cytosol)
   Genes: NODE_1_2309954_2311588
   KEGG R00236; MetaNetX MNXR105304

4. geranoyl-CoA:carbon-dioxide ligase (ADP-forming), EC 6.4.1.5
   ATP + H2CO3 + Geranoyl-CoA ⇌ H+ + ADP + Phosphate + Isohexenyl-glutaconyl-CoA  (cytosol)
   Genes: NODE_1_392532_394076 or NODE_1_1781229_1779751 or NODE_3_693279_691801 or NODE_3_70016_71488
   KEGG R03494; MetaNetX MNXR108209

Genes: NODE_1_2309954_2311588, NODE_1_392532_394076, NODE_1_1781229_1779751, NODE_3_693279_691801, NODE_3_70016_71488